Phenylalanine, tyrosine and tryptophan biosynthesis in Thomasclavelia spiroformis
Subsystem of 29348.0 (lanl/friendlyNets), a genome-scale metabolic model of Thomasclavelia spiroformis. It holds 18 reactions and 17 genes.
The model file names no subsystems; reactions are grouped by the subsystem or pathway that their identifiers have in BiGG, VMH, KEGG or MetaCyc, so a group may be only a fragment of its pathway.

reaction | equation | compartment | EC | gene rule | PMID
rxn01739_c0: ATP:shikimate 3-phosphotransferase | Shikimate + ATP => 3-phosphoshikimate + ADP + H+ | cytosol | 2.7.1.71 | WP_117605409.1 | -
rxn02476_c0: Phosphoenolpyruvate:3-phosphoshikimate 5-O-(1-carboxyvinyl)-transferase | Phosphoenolpyruvate + 3-phosphoshikimate <=> Phosphate + 5-O--1-Carboxyvinyl-3-phosphoshikimate | cytosol | 2.5.1.19 | WP_117605407.1 | -
rxn01255_c0: 5-O-(1-Carboxyvinyl)-3-phosphoshikimate phosphate-lyase (chorismate-forming) | 5-O--1-Carboxyvinyl-3-phosphoshikimate => Phosphate + Chorismate | cytosol | 4.2.3.5 | WP_004610287.1 | -
rxn00727_c0: Chorismate pyruvate-lyase (amino-accepting) | Chorismate + L-Glutamine => Anthranilate + Pyruvate + L-Glutamate + H+ | cytosol | 4.1.3.27 | WP_117604363.1 and WP_117604364.1 | -
rxn00791_c0: N-(5-Phospho-D-ribosyl)anthranilate:pyrophosphate phosphoribosyl-transferase | Anthranilate + PRPP => PPi + H+ + N-5-phosphoribosyl-anthranilate | cytosol | 2.4.2.18 | WP_117604365.1 | -
rxn02508_c0: N-(5-Phospho-beta-D-ribosyl)anthranilate ketol-isomerase | N-5-phosphoribosyl-anthranilate <=> 1-(2-carboxyphenylamino)-1-deoxyribulose 5-phosphate | cytosol | 5.3.1.24 | WP_117604367.1 | -
rxn02507_c0: 1-(2-Carboxyphenylamino)-1-deoxy-D-ribulose-5-phosphate carboxy-lyase(cyclizing) | H+ + 1-(2-carboxyphenylamino)-1-deoxyribulose 5-phosphate => H2O + CO2 + Indoleglycerol phosphate | cytosol | 4.1.1.48 | WP_117604753.1 or WP_117604366.1 | -
rxn01682_c0: (1S,2R)-1-C-(indol-3-yl)glycerol 3-phosphate D-glyceraldehyde-3-phosphate-lyase | Indoleglycerol phosphate <=> Glyceraldehyde3-phosphate + indol | cytosol | 4.1.2.8, 4.2.1.20 | WP_117604368.1 and WP_004608903.1 | -
rxn00474_c0: L-serine hydro-lyase (adding indole; L-tryptophan-forming) | L-Serine + indol => L-Tryptophan + H2O | cytosol | 4.2.1.122, 4.2.1.20 | WP_117604368.1 and WP_004608903.1 | -
rxn01256_c0: Chorismate pyruvatemutase | Chorismate => Prephenate | cytosol | 5.4.99.5 | WP_117605408.1 or WP_117605408.1 | -
rxn01268_c0: Prephenate:NAD+ oxidoreductase(decarboxylating) | Prephenate + NAD => p-hydroxyphenylpyruvate + NADH + CO2 | cytosol | 1.3.1.12 | WP_117605407.1 or WP_117605236.1 | -
rxn01269_c0: Prephenate:NADP+ oxidoreductase(decarboxylating) | NADP + Prephenate => NADPH + CO2 + p-hydroxyphenylpyruvate | cytosol | 1.3.1.13 | WP_117605236.1 | -
rxn01000_c0: prephenate hydro-lyase (decarboxylating; phenylpyruvate-forming) | H+ + Prephenate => Phenylpyruvate + H2O + CO2 | cytosol | 4.2.1.51, 4.2.1.91 | WP_117605408.1 or WP_117605408.1 | -
rxn00726_c0: chorismate pyruvate-lyase (amino-accepting; anthranilate-forming) | NH3 + Chorismate => H2O + Pyruvate + H+ + Anthranilate | cytosol | 4.1.3.27 | WP_117604363.1 and WP_117604364.1 | -
rxn01740_c0: Shikimate:NADP+ 3-oxidoreductase | NADP + Shikimate <=> 3-Dehydroshikimate + NADPH + H+ | cytosol | 1.1.1.25, 1.1.1.282 | WP_039903984.1 | -
rxn01332_c0: Phosphoenolpyruvate:D-erythrose-4-phosphate C-(1-carboxyvinyl)transferase (phosphate hydrolysing, 2-carboxy-2-oxoethyl-forming) | H2O + Phosphoenolpyruvate + D-Erythrose4-phosphate => Phosphate + DAHP | cytosol | 2.5.1.54, 4.1.2.15 | WP_117605530.1 | -
rxn02212_c0: 2-Dehydro-3-deoxy-D-arabino-heptonate 7-phosphate phosphate-lyase (cyclyzing) | DAHP => 5-Dehydroquinate + Phosphate | cytosol | 4.2.3.4 | WP_004610285.1 | -
rxn02213_c0: 3-Dehydroquinate hydro-lyase | 5-Dehydroquinate => H2O + 3-Dehydroshikimate | cytosol | 4.2.1.10 | WP_004609464.1 | -

Genes: WP_117604368.1, WP_004608903.1, WP_117605409.1, WP_117605407.1, WP_117605236.1, WP_004610285.1, WP_117604363.1, WP_117604364.1, WP_117605408.1, WP_039903984.1, WP_004610287.1, WP_117604367.1, WP_117604365.1, WP_004609464.1, WP_117605530.1, WP_117604753.1, WP_117604366.1